Fatty acid biosynthesis in an organism or community that the file does not name
Subsystem of C_reinhardtii_iCre1355_auto (ankueken/network_reduction_by_balanced_complexes), a genome-scale metabolic model of an organism or community that the file does not name. It holds 6 reactions.
The model file names no subsystems; reactions are grouped by the subsystem or pathway that their identifiers have in BiGG, VMH, KEGG or MetaCyc, so a group may be only a fragment of its pathway.

reaction | equation | compartment | EC | gene rule | PMID
ACP1619ZD9DS: Acyl-[acyl-carrier-protein] delta9-desaturase ((9Z)-n-C16:1) | Oxidized ferredoxin + 4 NADPH + O2 + Palmitoyl-ACP (n-C16:0ACP) => Reduced ferredoxin + 2 H2O + Cis-hexadec-9-enoyl-[acyl-carrier protein] (n-C16:1) + 4 NADP+ | chloroplast | - | - | -
ACP1819ZD9DS: Stearoyl-[acyl-carrier-protein] delta9-desaturase ((9Z)-n-C18:1) | Oxidized ferredoxin + 4 NADPH + O2 + Octadecanoyl-ACP (n-C18:0ACP) => Reduced ferredoxin + 2 H2O + 4 NADP+ + Cis-octadec-9-enoyl-[acyl-carrier protein] ((9Z)-n-C18:1) | chloroplast | - | - | -
FA1819ZACPH: Oleoyl-[acyl-carrier-protein] hydrolase ((9Z)-n-C18:1) | H2O + Cis-octadec-9-enoyl-[acyl-carrier protein] ((9Z)-n-C18:1) => ACP + H+ + Octadecenoate (18:1(9Z)) | chloroplast | - | - | -
BTNC: Biotin carboxylase | ATP C10H12N5O13P3 + Holo-[carboxylase] + Bicarbonate => ADP C10H12N5O10P2 + Carboxybiotin-carboxyl-carrier protein + H+ + Phosphate | chloroplast | 6.3.4.14, 6.4.1.1 | - | -
FA180ACPHi: Fatty-acyl-ACP hydrolase (n-C18:0) | H2O + Octadecanoyl-ACP (n-C18:0ACP) => ACP + H+ + Octadecanoate (n-C18:0) | chloroplast | 3.1.2.14 | - | -
FA181ACPHi: Oleoyl-[acyl-carrier-protein] hydrolase ((11Z)-n-C18:1) | H2O + Cis-octadec-11-enoyl-[acyl-carrier protein] (n-C18:1) => ACP + H+ + Octadecenoate (n-C18:1) | chloroplast | 3.1.2.14 | - | -